Metabolic pathways - Cyphomyrmex costatus (part 1 of 7)
KEGG pathway ccoa01100
Organism: Cyphomyrmex costatus (Eukaryotes > Animals > Insects > Hymenoptera)
Genes are placed on KEGG's reference pathway by orthology. The organism may not use every step.
Only part of this genome's gene assignments is listed here.
Class: Pathway map

Fatty acid biosynthesis, elongation (module M00083, complete in this genome)
1) Acetyl-[acyl-carrier protein] + Malonyl-[acyl-carrier protein] <=> Acetoacetyl-[acp]. Acetyl-[acyl-carrier protein] + Malonyl-[acyl-carrier protein] <=> Acetoacetyl-[acp] + CO2 + Acyl-carrier protein (R04355, EC 2.3.1.179, 2.3.1.85). Catalysed by fatty acid synthase, animal type: 108773892, FASN1 (108775517); 3-oxoacyl-[acyl-carrier-protein] synthase II: 108775931.
2) Acetoacetyl-[acp] <=> (3R)-3-Hydroxybutanoyl-[acyl-carrier protein]. (3R)-3-Hydroxybutanoyl-[acyl-carrier protein] + NADP+ <=> Acetoacetyl-[acp] + NADPH + H+ (R04533, EC 2.3.1.85). Catalysed by fatty acid synthase, animal type: 108773892, FASN1.
3) (3R)-3-Hydroxybutanoyl-[acyl-carrier protein] <=> But-2-enoyl-[acyl-carrier protein]. (3R)-3-Hydroxybutanoyl-[acyl-carrier protein] <=> But-2-enoyl-[acyl-carrier protein] + H2O (R04428, EC 2.3.1.85). Catalysed by fatty acid synthase, animal type: 108773892, FASN1.
4) But-2-enoyl-[acyl-carrier protein] <=> Butyryl-[acp]. Butyryl-[acp] + NADP+ <=> But-2-enoyl-[acyl-carrier protein] + NADPH + H+ (R04430, EC 2.3.1.85, 1.3.1.-). Catalysed by fatty acid synthase, animal type: 108773892, FASN1; mitochondrial enoyl-[acyl-carrier protein] reductase / trans-2-enoyl-CoA reductase: 108776634.
5) Butyryl-[acp] + Malonyl-[acyl-carrier protein] <=> 3-Oxohexanoyl-[acp]. Butyryl-[acp] + Malonyl-[acyl-carrier protein] <=> 3-Oxohexanoyl-[acp] + CO2 + Acyl-carrier protein (R04952, EC 2.3.1.179, 2.3.1.85). Catalysed by fatty acid synthase, animal type: 108773892, FASN1; 3-oxoacyl-[acyl-carrier-protein] synthase II: 108775931.
6) 3-Oxohexanoyl-[acp] <=> (3R)-3-Hydroxyhexanoyl-[acyl-carrier protein]. (3R)-3-Hydroxyhexanoyl-[acyl-carrier protein] + NADP+ <=> 3-Oxohexanoyl-[acp] + NADPH + H+ (R04953, EC 2.3.1.85). Catalysed by fatty acid synthase, animal type: 108773892, FASN1.
7) (3R)-3-Hydroxyhexanoyl-[acyl-carrier protein] <=> trans-Hex-2-enoyl-[acp]. (3R)-3-Hydroxyhexanoyl-[acyl-carrier protein] <=> trans-Hex-2-enoyl-[acp] + H2O (R04954, EC 2.3.1.85). Catalysed by fatty acid synthase, animal type: 108773892, FASN1.
8) trans-Hex-2-enoyl-[acp] <=> Hexanoyl-[acp]. Hexanoyl-[acp] + NADP+ <=> trans-Hex-2-enoyl-[acp] + NADPH + H+ (R04956, EC 2.3.1.85, 1.3.1.-). Catalysed by fatty acid synthase, animal type: 108773892, FASN1; mitochondrial enoyl-[acyl-carrier protein] reductase / trans-2-enoyl-CoA reductase: 108776634.
9) Hexanoyl-[acp] + Malonyl-[acyl-carrier protein] <=> 3-Oxooctanoyl-[acp]. Hexanoyl-[acp] + Malonyl-[acyl-carrier protein] <=> 3-Oxooctanoyl-[acp] + CO2 + Acyl-carrier protein (R04957, EC 2.3.1.179, 2.3.1.85). Catalysed by fatty acid synthase, animal type: 108773892, FASN1; 3-oxoacyl-[acyl-carrier-protein] synthase II: 108775931.
10) 3-Oxooctanoyl-[acp] <=> (3R)-3-Hydroxyoctanoyl-[acyl-carrier protein]. (3R)-3-Hydroxyoctanoyl-[acyl-carrier protein] + NADP+ <=> 3-Oxooctanoyl-[acp] + NADPH + H+ (R04536, EC 2.3.1.85). Catalysed by fatty acid synthase, animal type: 108773892, FASN1.
11) (3R)-3-Hydroxyoctanoyl-[acyl-carrier protein] <=> trans-Oct-2-enoyl-[acp]. (3R)-3-Hydroxyoctanoyl-[acyl-carrier protein] <=> trans-Oct-2-enoyl-[acp] + H2O (R04537, EC 2.3.1.85). Catalysed by fatty acid synthase, animal type: 108773892, FASN1.
12) trans-Oct-2-enoyl-[acp] <=> Octanoyl-[acp]. Octanoyl-[acp] + NADP+ <=> trans-Oct-2-enoyl-[acp] + NADPH + H+ (R04959, EC 2.3.1.85, 1.3.1.-). Catalysed by fatty acid synthase, animal type: 108773892, FASN1; mitochondrial enoyl-[acyl-carrier protein] reductase / trans-2-enoyl-CoA reductase: 108776634.
13) Octanoyl-[acp] + Malonyl-[acyl-carrier protein] <=> 3-Oxodecanoyl-[acp]. Octanoyl-[acp] + Malonyl-[acyl-carrier protein] <=> 3-Oxodecanoyl-[acp] + CO2 + Acyl-carrier protein (R04960, EC 2.3.1.179, 2.3.1.85). Catalysed by fatty acid synthase, animal type: 108773892, FASN1; 3-oxoacyl-[acyl-carrier-protein] synthase II: 108775931.
14) 3-Oxodecanoyl-[acp] <=> (3R)-3-Hydroxydecanoyl-[acyl-carrier protein]. (3R)-3-Hydroxydecanoyl-[acyl-carrier protein] + NADP+ <=> 3-Oxodecanoyl-[acp] + NADPH (R04534, EC 2.3.1.85). Catalysed by fatty acid synthase, animal type: 108773892, FASN1.
15) (3R)-3-Hydroxydecanoyl-[acyl-carrier protein] <=> trans-Dec-2-enoyl-[acp]. (3R)-3-Hydroxydecanoyl-[acyl-carrier protein] <=> trans-Dec-2-enoyl-[acp] + H2O (R04535, EC 2.3.1.85). Catalysed by fatty acid synthase, animal type: 108773892, FASN1.
16) trans-Dec-2-enoyl-[acp] <=> Decanoyl-[acp]. Decanoyl-[acp] + NADP+ <=> trans-Dec-2-enoyl-[acp] + NADPH + H+ (R04962, EC 2.3.1.85, 1.3.1.-). Catalysed by fatty acid synthase, animal type: 108773892, FASN1; mitochondrial enoyl-[acyl-carrier protein] reductase / trans-2-enoyl-CoA reductase: 108776634.
17) Decanoyl-[acp] + Malonyl-[acyl-carrier protein] <=> 3-Oxododecanoyl-[acp]. Decanoyl-[acp] + Malonyl-[acyl-carrier protein] <=> 3-Oxododecanoyl-[acp] + CO2 + Acyl-carrier protein (R04963, EC 2.3.1.179, 2.3.1.85). Catalysed by fatty acid synthase, animal type: 108773892, FASN1; 3-oxoacyl-[acyl-carrier-protein] synthase II: 108775931.
18) 3-Oxododecanoyl-[acp] <=> (3R)-3-Hydroxydodecanoyl-[acyl-carrier protein]. (3R)-3-Hydroxydodecanoyl-[acyl-carrier protein] + NADP+ <=> 3-Oxododecanoyl-[acp] + NADPH + H+ (R04964, EC 2.3.1.85). Catalysed by fatty acid synthase, animal type: 108773892, FASN1.
19) (3R)-3-Hydroxydodecanoyl-[acyl-carrier protein] <=> trans-Dodec-2-enoyl-[acp]. (3R)-3-Hydroxydodecanoyl-[acyl-carrier protein] <=> trans-Dodec-2-enoyl-[acp] + H2O (R04965, EC 2.3.1.85). Catalysed by fatty acid synthase, animal type: 108773892, FASN1.
20) trans-Dodec-2-enoyl-[acp] <=> Dodecanoyl-[acyl-carrier protein]. Dodecanoyl-[acyl-carrier protein] + NADP+ <=> trans-Dodec-2-enoyl-[acp] + NADPH + H+ (R04725, EC 2.3.1.85, 1.3.1.-). Catalysed by fatty acid synthase, animal type: 108773892, FASN1; mitochondrial enoyl-[acyl-carrier protein] reductase / trans-2-enoyl-CoA reductase: 108776634.
21) Dodecanoyl-[acyl-carrier protein] + Malonyl-[acyl-carrier protein] <=> 3-Oxotetradecanoyl-[acp]. Dodecanoyl-[acyl-carrier protein] + Malonyl-[acyl-carrier protein] <=> 3-Oxotetradecanoyl-[acp] + CO2 + Acyl-carrier protein (R04726, EC 2.3.1.179, 2.3.1.85). Catalysed by fatty acid synthase, animal type: 108773892, FASN1; 3-oxoacyl-[acyl-carrier-protein] synthase II: 108775931.
22) 3-Oxotetradecanoyl-[acp] <=> (3R)-3-Hydroxytetradecanoyl-[acyl-carrier protein]. (3R)-3-Hydroxytetradecanoyl-[acyl-carrier protein] + NADP+ <=> 3-Oxotetradecanoyl-[acp] + NADPH + H+ (R04566, EC 2.3.1.85). Catalysed by fatty acid synthase, animal type: 108773892, FASN1.
23) (3R)-3-Hydroxytetradecanoyl-[acyl-carrier protein] <=> trans-Tetradec-2-enoyl-[acp]. (3R)-3-Hydroxytetradecanoyl-[acyl-carrier protein] <=> trans-Tetradec-2-enoyl-[acp] + H2O (R04568, EC 2.3.1.85). Catalysed by fatty acid synthase, animal type: 108773892, FASN1.
24) trans-Tetradec-2-enoyl-[acp] <=> Tetradecanoyl-[acp]. Tetradecanoyl-[acp] + NADP+ <=> trans-Tetradec-2-enoyl-[acp] + NADPH + H+ (R04967, EC 2.3.1.85, 1.3.1.-). Catalysed by fatty acid synthase, animal type: 108773892, FASN1; mitochondrial enoyl-[acyl-carrier protein] reductase / trans-2-enoyl-CoA reductase: 108776634.
25) Tetradecanoyl-[acp] + Malonyl-[acyl-carrier protein] <=> 3-Oxohexadecanoyl-[acp]. Tetradecanoyl-[acp] + Malonyl-[acyl-carrier protein] <=> 3-Oxohexadecanoyl-[acp] + CO2 + Acyl-carrier protein (R04968, EC 2.3.1.179, 2.3.1.85). Catalysed by fatty acid synthase, animal type: 108773892, FASN1; 3-oxoacyl-[acyl-carrier-protein] synthase II: 108775931.
26) 3-Oxohexadecanoyl-[acp] <=> (3R)-3-Hydroxypalmitoyl-[acyl-carrier protein]. (3R)-3-Hydroxypalmitoyl-[acyl-carrier protein] + NADP+ <=> 3-Oxohexadecanoyl-[acp] + NADPH + H+ (R04543, EC 2.3.1.85). Catalysed by fatty acid synthase, animal type: 108773892, FASN1.
27) (3R)-3-Hydroxypalmitoyl-[acyl-carrier protein] <=> trans-Hexadec-2-enoyl-[acp]. (3R)-3-Hydroxypalmitoyl-[acyl-carrier protein] <=> trans-Hexadec-2-enoyl-[acp] + H2O (R04544, EC 2.3.1.85). Catalysed by fatty acid synthase, animal type: 108773892, FASN1.
28) trans-Hexadec-2-enoyl-[acp] <=> Hexadecanoyl-[acp]. Hexadecanoyl-[acp] + NADP+ <=> trans-Hexadec-2-enoyl-[acp] + NADPH + H+ (R04970, EC 2.3.1.85, 1.3.1.-). Catalysed by fatty acid synthase, animal type: 108773892, FASN1; mitochondrial enoyl-[acyl-carrier protein] reductase / trans-2-enoyl-CoA reductase: 108776634.

beta-Oxidation (module M00087, complete in this genome)
1) Palmitoyl-CoA <=> trans-Hexadec-2-enoyl-CoA. Palmitoyl-CoA + FAD <=> trans-Hexadec-2-enoyl-CoA + FADH2 (R01279, EC 1.3.8.7, 1.3.8.9). Catalysed by acyl-CoA dehydrogenase: Mcad (108772692); very long chain acyl-CoA dehydrogenase: Acadvl (108780520).
2) trans-Hexadec-2-enoyl-CoA <=> (S)-3-Hydroxyhexadecanoyl-CoA. (S)-3-Hydroxyhexadecanoyl-CoA <=> trans-Hexadec-2-enoyl-CoA + H2O (R04738, EC 4.2.1.17). Catalysed by enoyl-CoA hydratase: Echs1 (108776879); enoyl-CoA hydratase / long-chain 3-hydroxyacyl-CoA dehydrogenase: Mtpalpha (108777507).
3) (S)-3-Hydroxyhexadecanoyl-CoA <=> 3-Oxopalmitoyl-CoA. (S)-3-Hydroxyhexadecanoyl-CoA + NAD+ <=> 3-Oxopalmitoyl-CoA + NADH + H+ (R04737, EC 1.1.1.211). Catalysed by enoyl-CoA hydratase / long-chain 3-hydroxyacyl-CoA dehydrogenase: Mtpalpha.
4) 3-Oxopalmitoyl-CoA <=> Tetradecanoyl-CoA + Acetyl-CoA. Tetradecanoyl-CoA + Acetyl-CoA <=> CoA + 3-Oxopalmitoyl-CoA (R03991, EC 2.3.1.16). Catalysed by acetyl-CoA acyltransferase 2: yip2 (108777169); acetyl-CoA acyltransferase: Mtpbeta (108772155).
5) Tetradecanoyl-CoA <=> trans-Tetradec-2-enoyl-CoA. Tetradecanoyl-CoA + FAD <=> trans-Tetradec-2-enoyl-CoA + FADH2 (R03990, EC 1.3.8.7, 1.3.8.9). Catalysed by acyl-CoA dehydrogenase: Mcad; very long chain acyl-CoA dehydrogenase: Acadvl.
6) trans-Tetradec-2-enoyl-CoA <=> (S)-3-Hydroxytetradecanoyl-CoA. (S)-3-Hydroxytetradecanoyl-CoA <=> trans-Tetradec-2-enoyl-CoA + H2O (R04740, EC 4.2.1.17). Catalysed by enoyl-CoA hydratase: Echs1; enoyl-CoA hydratase / long-chain 3-hydroxyacyl-CoA dehydrogenase: Mtpalpha.
7) (S)-3-Hydroxytetradecanoyl-CoA <=> 3-Oxotetradecanoyl-CoA. (S)-3-Hydroxytetradecanoyl-CoA + NAD+ <=> 3-Oxotetradecanoyl-CoA + NADH (R04739, EC 1.1.1.211). Catalysed by enoyl-CoA hydratase / long-chain 3-hydroxyacyl-CoA dehydrogenase: Mtpalpha.
8) 3-Oxotetradecanoyl-CoA <=> Lauroyl-CoA + Acetyl-CoA. Lauroyl-CoA + Acetyl-CoA <=> CoA + 3-Oxotetradecanoyl-CoA (R03858, EC 2.3.1.16). Catalysed by acetyl-CoA acyltransferase 2: yip2; acetyl-CoA acyltransferase: Mtpbeta.
9) Lauroyl-CoA <=> 2-trans-Dodecenoyl-CoA. Lauroyl-CoA + FAD <=> 2-trans-Dodecenoyl-CoA + FADH2 (R03857, EC 1.3.8.7). Catalysed by acyl-CoA dehydrogenase: Mcad.
10) 2-trans-Dodecenoyl-CoA <=> (S)-3-Hydroxydodecanoyl-CoA. (S)-3-Hydroxydodecanoyl-CoA <=> 2-trans-Dodecenoyl-CoA + H2O (R04170, EC 4.2.1.17). Catalysed by enoyl-CoA hydratase: Echs1; enoyl-CoA hydratase / long-chain 3-hydroxyacyl-CoA dehydrogenase: Mtpalpha.
11) (S)-3-Hydroxydodecanoyl-CoA <=> 3-Oxododecanoyl-CoA. (S)-3-Hydroxydodecanoyl-CoA + NAD+ <=> 3-Oxododecanoyl-CoA + NADH + H+ (R04741, EC 1.1.1.211). Catalysed by enoyl-CoA hydratase / long-chain 3-hydroxyacyl-CoA dehydrogenase: Mtpalpha.
12) 3-Oxododecanoyl-CoA <=> Decanoyl-CoA + Acetyl-CoA. Decanoyl-CoA + Acetyl-CoA <=> CoA + 3-Oxododecanoyl-CoA (R04742, EC 2.3.1.16). Catalysed by acetyl-CoA acyltransferase 2: yip2; acetyl-CoA acyltransferase: Mtpbeta.
13) Decanoyl-CoA <=> trans-Dec-2-enoyl-CoA. Decanoyl-CoA + FAD <=> trans-Dec-2-enoyl-CoA + FADH2 (R04754, EC 1.3.8.7). Catalysed by acyl-CoA dehydrogenase: Mcad.
14) trans-Dec-2-enoyl-CoA <=> (S)-Hydroxydecanoyl-CoA. (S)-Hydroxydecanoyl-CoA <=> trans-Dec-2-enoyl-CoA + H2O (R04744, EC 4.2.1.17). Catalysed by enoyl-CoA hydratase: Echs1; enoyl-CoA hydratase / long-chain 3-hydroxyacyl-CoA dehydrogenase: Mtpalpha.
15) (S)-Hydroxydecanoyl-CoA <=> 3-Oxodecanoyl-CoA. (S)-Hydroxydecanoyl-CoA + NAD+ <=> 3-Oxodecanoyl-CoA + NADH + H+ (R04743, EC 1.1.1.211). Catalysed by enoyl-CoA hydratase / long-chain 3-hydroxyacyl-CoA dehydrogenase: Mtpalpha.
16) 3-Oxodecanoyl-CoA <=> Octanoyl-CoA + Acetyl-CoA. Octanoyl-CoA + Acetyl-CoA <=> CoA + 3-Oxodecanoyl-CoA (R03778, EC 2.3.1.16). Catalysed by acetyl-CoA acyltransferase 2: yip2; acetyl-CoA acyltransferase: Mtpbeta.
17) Octanoyl-CoA <=> trans-Oct-2-enoyl-CoA. Octanoyl-CoA + FAD <=> trans-Oct-2-enoyl-CoA + FADH2 (R03777, EC 1.3.8.7). Catalysed by acyl-CoA dehydrogenase: Mcad.
18) trans-Oct-2-enoyl-CoA <=> (S)-3-Hydroxyoctanoyl-CoA. (S)-3-Hydroxyoctanoyl-CoA <=> trans-Oct-2-enoyl-CoA + H2O (R04746, EC 4.2.1.17). Catalysed by enoyl-CoA hydratase: Echs1; enoyl-CoA hydratase / long-chain 3-hydroxyacyl-CoA dehydrogenase: Mtpalpha.
19) (S)-3-Hydroxyoctanoyl-CoA <=> 3-Oxooctanoyl-CoA. (S)-3-Hydroxyoctanoyl-CoA + NAD+ <=> 3-Oxooctanoyl-CoA + NADH + H+ (R04745, EC 1.1.1.211). Catalysed by enoyl-CoA hydratase / long-chain 3-hydroxyacyl-CoA dehydrogenase: Mtpalpha.
20) 3-Oxooctanoyl-CoA <=> Hexanoyl-CoA + Acetyl-CoA. Hexanoyl-CoA + Acetyl-CoA <=> CoA + 3-Oxooctanoyl-CoA (R04747, EC 2.3.1.16). Catalysed by acetyl-CoA acyltransferase 2: yip2; acetyl-CoA acyltransferase: Mtpbeta.
21) Hexanoyl-CoA <=> trans-Hex-2-enoyl-CoA. Hexanoyl-CoA + FAD <=> trans-Hex-2-enoyl-CoA + FADH2 (R04751, EC 1.3.8.1, 1.3.8.5, 1.3.8.7). Catalysed by butyryl-CoA dehydrogenase: Arc42 (108783382); acyl-CoA dehydrogenase: Mcad; short-chain 2-methylacyl-CoA dehydrogenase: 108778452.
22) trans-Hex-2-enoyl-CoA <=> (S)-Hydroxyhexanoyl-CoA. (S)-Hydroxyhexanoyl-CoA <=> trans-Hex-2-enoyl-CoA + H2O (R04749, EC 4.2.1.17). Catalysed by enoyl-CoA hydratase: Echs1; enoyl-CoA hydratase / long-chain 3-hydroxyacyl-CoA dehydrogenase: Mtpalpha.
23) (S)-Hydroxyhexanoyl-CoA <=> 3-Oxohexanoyl-CoA. (S)-Hydroxyhexanoyl-CoA + NAD+ <=> 3-Oxohexanoyl-CoA + NADH + H+ (R04748, EC 1.1.1.211). Catalysed by enoyl-CoA hydratase / long-chain 3-hydroxyacyl-CoA dehydrogenase: Mtpalpha.
24) 3-Oxohexanoyl-CoA <=> Butanoyl-CoA + Acetyl-CoA. Acetyl-CoA + Butanoyl-CoA <=> CoA + 3-Oxohexanoyl-CoA (R01177, EC 2.3.1.16). Catalysed by acetyl-CoA acyltransferase 2: yip2; acetyl-CoA acyltransferase: Mtpbeta.
25) Butanoyl-CoA <=> Crotonoyl-CoA. Butanoyl-CoA + FAD <=> FADH2 + Crotonoyl-CoA (R01175, EC 1.3.8.1, 1.3.8.7). Catalysed by butyryl-CoA dehydrogenase: Arc42; acyl-CoA dehydrogenase: Mcad; short-chain 2-methylacyl-CoA dehydrogenase: 108778452.
26) Crotonoyl-CoA <=> (S)-3-Hydroxybutanoyl-CoA. (S)-3-Hydroxybutanoyl-CoA <=> Crotonoyl-CoA + H2O (R03026, EC 4.2.1.17). Catalysed by enoyl-CoA hydratase: Echs1; enoyl-CoA hydratase / long-chain 3-hydroxyacyl-CoA dehydrogenase: Mtpalpha.
27) (S)-3-Hydroxybutanoyl-CoA <=> Acetoacetyl-CoA. Reaction R01975.
28) Acetoacetyl-CoA <=> Acetyl-CoA. 2 Acetyl-CoA <=> CoA + Acetoacetyl-CoA (R00238, EC 2.3.1.16). Catalysed by acetyl-CoA acyltransferase 2: yip2; acetyl-CoA acyltransferase: Mtpbeta.

Fatty acid elongation in mitochondria (module M00085, complete in this genome)
1) Acyl-CoA + Acetyl-CoA => 3-Oxoacyl-CoA. Acyl-CoA + Acetyl-CoA <=> CoA + 3-Oxoacyl-CoA (R00391, EC 2.3.1.16). Catalysed by acetyl-CoA acyltransferase 2: yip2; acetyl-CoA acyltransferase: Mtpbeta.
2) 3-Oxoacyl-CoA => (3S)-3-Hydroxyacyl-CoA. (3S)-3-Hydroxyacyl-CoA + NAD+ <=> 3-Oxoacyl-CoA + NADH + H+ (R01778, EC 1.1.1.211). Catalysed by enoyl-CoA hydratase / long-chain 3-hydroxyacyl-CoA dehydrogenase: Mtpalpha.
3) (3S)-3-Hydroxyacyl-CoA => trans-2,3-Dehydroacyl-CoA. (3S)-3-Hydroxyacyl-CoA <=> trans-2,3-Dehydroacyl-CoA + H2O (R02685, EC 4.2.1.17). Catalysed by enoyl-CoA hydratase: Echs1; enoyl-CoA hydratase / long-chain 3-hydroxyacyl-CoA dehydrogenase: Mtpalpha.
4) trans-2,3-Dehydroacyl-CoA => Acyl-CoA. Acyl-CoA + NADP+ <=> trans-2,3-Dehydroacyl-CoA + NADPH + H+ (R07162, EC 1.3.1.38). Catalysed by mitochondrial enoyl-[acyl-carrier protein] reductase / trans-2-enoyl-CoA reductase: 108776634.
5) From the substrate of step 1: Butanoyl-CoA + Acetyl-CoA <=> 3-Oxohexanoyl-CoA. Reaction R01177 (yip2, Mtpbeta), as in step 24 of module M00087.
6) 3-Oxohexanoyl-CoA <=> (S)-Hydroxyhexanoyl-CoA. Reaction R04748 (Mtpalpha), as in step 23 of module M00087.
7) (S)-Hydroxyhexanoyl-CoA <=> trans-Hex-2-enoyl-CoA. Reaction R04749 (Echs1, Mtpalpha), as in step 22 of module M00087.
8) trans-Hex-2-enoyl-CoA <=> Hexanoyl-CoA. trans-Hex-2-enoyl-CoA + NADPH + H+ <=> Hexanoyl-CoA + NADP+ (R06985, EC 1.3.1.38). Catalysed by mitochondrial enoyl-[acyl-carrier protein] reductase / trans-2-enoyl-CoA reductase: 108776634.
9) Hexanoyl-CoA + Acetyl-CoA <=> 3-Oxooctanoyl-CoA. Reaction R04747 (yip2, Mtpbeta), as in step 20 of module M00087.
10) 3-Oxooctanoyl-CoA <=> (S)-3-Hydroxyoctanoyl-CoA. Reaction R04745 (Mtpalpha), as in step 19 of module M00087.
11) (S)-3-Hydroxyoctanoyl-CoA <=> trans-Oct-2-enoyl-CoA. Reaction R04746 (Echs1, Mtpalpha), as in step 18 of module M00087.
12) trans-Oct-2-enoyl-CoA <=> Octanoyl-CoA. Octanoyl-CoA + NADP+ <=> trans-Oct-2-enoyl-CoA + NADPH + H+ (R03776, EC 1.3.1.38). Catalysed by mitochondrial enoyl-[acyl-carrier protein] reductase / trans-2-enoyl-CoA reductase: 108776634.
13) Octanoyl-CoA + Acetyl-CoA <=> 3-Oxodecanoyl-CoA. Reaction R03778 (yip2, Mtpbeta), as in step 16 of module M00087.
14) 3-Oxodecanoyl-CoA <=> (S)-Hydroxydecanoyl-CoA. Reaction R04743 (Mtpalpha), as in step 15 of module M00087.
15) (S)-Hydroxydecanoyl-CoA <=> trans-Dec-2-enoyl-CoA. Reaction R04744 (Echs1, Mtpalpha), as in step 14 of module M00087.
16) trans-Dec-2-enoyl-CoA <=> Decanoyl-CoA. Decanoyl-CoA + NADP+ <=> trans-Dec-2-enoyl-CoA + NADPH + H+ (R04753, EC 1.3.1.38). Catalysed by mitochondrial enoyl-[acyl-carrier protein] reductase / trans-2-enoyl-CoA reductase: 108776634.
17) Decanoyl-CoA + Acetyl-CoA <=> 3-Oxododecanoyl-CoA. Reaction R04742 (yip2, Mtpbeta), as in step 12 of module M00087.
18) 3-Oxododecanoyl-CoA <=> (S)-3-Hydroxydodecanoyl-CoA. Reaction R04741 (Mtpalpha), as in step 11 of module M00087.
19) (S)-3-Hydroxydodecanoyl-CoA <=> 2-trans-Dodecenoyl-CoA. Reaction R04170 (Echs1, Mtpalpha), as in step 10 of module M00087.
20) 2-trans-Dodecenoyl-CoA <=> Lauroyl-CoA. Lauroyl-CoA + NADP+ <=> 2-trans-Dodecenoyl-CoA + NADPH + H+ (R03856, EC 1.3.1.38). Catalysed by mitochondrial enoyl-[acyl-carrier protein] reductase / trans-2-enoyl-CoA reductase: 108776634.
21) Lauroyl-CoA + Acetyl-CoA <=> 3-Oxotetradecanoyl-CoA. Reaction R03858 (yip2, Mtpbeta), as in step 8 of module M00087.
22) 3-Oxotetradecanoyl-CoA <=> (S)-3-Hydroxytetradecanoyl-CoA. Reaction R04739 (Mtpalpha), as in step 7 of module M00087.
23) (S)-3-Hydroxytetradecanoyl-CoA <=> trans-Tetradec-2-enoyl-CoA. Reaction R04740 (Echs1, Mtpalpha), as in step 6 of module M00087.
24) trans-Tetradec-2-enoyl-CoA <=> Tetradecanoyl-CoA. Tetradecanoyl-CoA + NADP+ <=> trans-Tetradec-2-enoyl-CoA + NADPH + H+ (R03989, EC 1.3.1.38). Catalysed by mitochondrial enoyl-[acyl-carrier protein] reductase / trans-2-enoyl-CoA reductase: 108776634.
25) Tetradecanoyl-CoA + Acetyl-CoA <=> 3-Oxopalmitoyl-CoA. Reaction R03991 (yip2, Mtpbeta), as in step 4 of module M00087.
26) 3-Oxopalmitoyl-CoA <=> (S)-3-Hydroxyhexadecanoyl-CoA. Reaction R04737 (Mtpalpha), as in step 3 of module M00087.
27) (S)-3-Hydroxyhexadecanoyl-CoA <=> trans-Hexadec-2-enoyl-CoA. Reaction R04738 (Echs1, Mtpalpha), as in step 2 of module M00087.
28) trans-Hexadec-2-enoyl-CoA <=> Palmitoyl-CoA. Palmitoyl-CoA + NADP+ <=> trans-Hexadec-2-enoyl-CoA + NADPH + H+ (R01278, EC 1.3.1.38). Catalysed by mitochondrial enoyl-[acyl-carrier protein] reductase / trans-2-enoyl-CoA reductase: 108776634.

Pentose phosphate pathway (Pentose phosphate cycle) (module M00004, complete in this genome)
1) beta-D-Glucose 6-phosphate <=> D-Glucono-1,5-lactone 6-phosphate. beta-D-Glucose 6-phosphate + NADP+ <=> D-Glucono-1,5-lactone 6-phosphate + NADPH + H+ (R02736, EC 1.1.1.363, 1.1.1.49). Catalysed by glucose-6-phosphate 1-dehydrogenase: Zw (108778442). Alternatively: beta-D-Glucose 6-phosphate + NAD+ <=> D-Glucono-1,5-lactone 6-phosphate + NADH + H+ (R10907, EC 1.1.1.363). Catalysed by glucose-6-phosphate 1-dehydrogenase: Zw.
2) D-Glucono-1,5-lactone 6-phosphate <=> 6-Phospho-D-gluconate. D-Glucono-1,5-lactone 6-phosphate + H2O <=> 6-Phospho-D-gluconate (R02035, EC 3.1.1.31). Catalysed by 6-phosphogluconolactonase: Pgls (108780452).
3) 6-Phospho-D-gluconate <=> D-Ribulose 5-phosphate. 6-Phospho-D-gluconate + NADP+ <=> D-Ribulose 5-phosphate + CO2 + NADPH + H+ (R01528, EC 1.1.1.44). Catalysed by 6-phosphogluconate dehydrogenase: Pgd (108781575). Alternatively: 6-Phospho-D-gluconate + NAD+ <=> D-Ribulose 5-phosphate + CO2 + NADH + H+ (R10221, EC 1.1.1.343). Catalysed by 6-phosphogluconate dehydrogenase: Pgd.
4) D-Ribulose 5-phosphate <=> D-Xylulose 5-phosphate (R01529, EC 5.1.3.1). Catalysed by ribulose-phosphate 3-epimerase: Rpe (108781960).
5) From the product of step 3: D-Ribulose 5-phosphate <=> D-Ribose 5-phosphate. D-Ribose 5-phosphate <=> D-Ribulose 5-phosphate (R01056, EC 5.3.1.6). Catalysed by ribose 5-phosphate isomerase A: Rpi (108777224).
6) D-Ribose 5-phosphate + D-Xylulose 5-phosphate <=> Sedoheptulose 7-phosphate + D-Glyceraldehyde 3-phosphate. Sedoheptulose 7-phosphate + D-Glyceraldehyde 3-phosphate <=> D-Ribose 5-phosphate + D-Xylulose 5-phosphate (R01641, EC 2.2.1.1). Catalysed by transketolase: 108778336.
7) Sedoheptulose 7-phosphate + D-Glyceraldehyde 3-phosphate <=> D-Erythrose 4-phosphate + D-Fructose 6-phosphate (R08575, EC 2.2.1.2). Catalysed by transaldolase: Taldo (108780927).
8) D-Erythrose 4-phosphate + D-Xylulose 5-phosphate <=> D-Fructose 6-phosphate + D-Glyceraldehyde 3-phosphate. D-Fructose 6-phosphate + D-Glyceraldehyde 3-phosphate <=> D-Erythrose 4-phosphate + D-Xylulose 5-phosphate (R01067, EC 2.2.1.1). Catalysed by transketolase: 108778336.
9) D-Fructose 6-phosphate <=> alpha-D-Glucose 6-phosphate. alpha-D-Glucose 6-phosphate <=> D-Fructose 6-phosphate (R13199, EC 5.3.1.9). Catalysed by glucose-6-phosphate isomerase: Pgi (108774292).
10) alpha-D-Glucose 6-phosphate <=> beta-D-Glucose 6-phosphate (R02739, EC 5.1.3.15, 5.3.1.9). Catalysed by glucose-6-phosphate 1-epimerase: 108780741; glucose-6-phosphate isomerase: Pgi.

De novo purine biosynthesis, PRPP + glutamine => IMP (module M00048, complete in this genome)
1) 5-Phospho-alpha-D-ribose 1-diphosphate + L-Glutamine <=> 5-Phosphoribosylamine. 5-Phosphoribosylamine + Diphosphate + L-Glutamate <=> L-Glutamine + 5-Phospho-alpha-D-ribose 1-diphosphate + H2O (R01072, EC 2.4.2.14). Catalysed by amidophosphoribosyltransferase: 108773812.
2) 5-Phosphoribosylamine <=> 5'-Phosphoribosylglycinamide. ATP + 5-Phosphoribosylamine + Glycine <=> ADP + Orthophosphate + 5'-Phosphoribosylglycinamide (R04144, EC 6.3.4.13). Catalysed by phosphoribosylamine--glycine ligase / phosphoribosylglycinamide formyltransferase / phosphoribosylformylglycinamidine cyclo-ligase: Gart (108776536).
3) 5'-Phosphoribosylglycinamide <=> 5'-Phosphoribosyl-N-formylglycinamide. 10-Formyltetrahydrofolate + 5'-Phosphoribosylglycinamide <=> Tetrahydrofolate + 5'-Phosphoribosyl-N-formylglycinamide (R04325, EC 2.1.2.2). Catalysed by phosphoribosylamine--glycine ligase / phosphoribosylglycinamide formyltransferase / phosphoribosylformylglycinamidine cyclo-ligase: Gart.
4) 5'-Phosphoribosyl-N-formylglycinamide <=> 2-(Formamido)-N1-(5'-phosphoribosyl)acetamidine. ATP + 5'-Phosphoribosyl-N-formylglycinamide + L-Glutamine + H2O <=> ADP + Orthophosphate + 2-(Formamido)-N1-(5'-phosphoribosyl)acetamidine + L-Glutamate (R04463, EC 6.3.5.3). Catalysed by phosphoribosylformylglycinamidine synthase: Pfas (108773898).
5) 2-(Formamido)-N1-(5'-phosphoribosyl)acetamidine <=> Aminoimidazole ribotide. ATP + 2-(Formamido)-N1-(5'-phosphoribosyl)acetamidine <=> ADP + Orthophosphate + Aminoimidazole ribotide (R04208, EC 6.3.3.1). Catalysed by phosphoribosylamine--glycine ligase / phosphoribosylglycinamide formyltransferase / phosphoribosylformylglycinamidine cyclo-ligase: Gart.
6) Aminoimidazole ribotide <=> 5-Carboxyamino-1-(5-phospho-D-ribosyl)imidazole. Reaction R07404.
7) 5-Carboxyamino-1-(5-phospho-D-ribosyl)imidazole <=> 1-(5-Phospho-D-ribosyl)-5-amino-4-imidazolecarboxylate. Reaction R07405.
  Alternative to steps 6-7: Aminoimidazole ribotide <=> 1-(5-Phospho-D-ribosyl)-5-amino-4-imidazolecarboxylate. 1-(5-Phospho-D-ribosyl)-5-amino-4-imidazolecarboxylate <=> Aminoimidazole ribotide + CO2 (R04209, EC 4.1.1.21). Catalysed by phosphoribosylaminoimidazole carboxylase / phosphoribosylaminoimidazole-succinocarboxamide synthase: Paics (108773848).
8) 1-(5-Phospho-D-ribosyl)-5-amino-4-imidazolecarboxylate <=> 1-(5'-Phosphoribosyl)-5-amino-4-(N-succinocarboxamide)-imidazole. ATP + 1-(5-Phospho-D-ribosyl)-5-amino-4-imidazolecarboxylate + L-Aspartate <=> ADP + Orthophosphate + 1-(5'-Phosphoribosyl)-5-amino-4-(N-succinocarboxamide)-imidazole (R04591, EC 6.3.2.6). Catalysed by phosphoribosylaminoimidazole carboxylase / phosphoribosylaminoimidazole-succinocarboxamide synthase: Paics.
9) 1-(5'-Phosphoribosyl)-5-amino-4-(N-succinocarboxamide)-imidazole <=> 1-(5'-Phosphoribosyl)-5-amino-4-imidazolecarboxamide. 1-(5'-Phosphoribosyl)-5-amino-4-(N-succinocarboxamide)-imidazole <=> Fumarate + 1-(5'-Phosphoribosyl)-5-amino-4-imidazolecarboxamide (R04559, EC 4.3.2.2). Catalysed by adenylosuccinate lyase: Adsl (108779327).
10) 1-(5'-Phosphoribosyl)-5-amino-4-imidazolecarboxamide <=> 1-(5'-Phosphoribosyl)-5-formamido-4-imidazolecarboxamide. 10-Formyltetrahydrofolate + 1-(5'-Phosphoribosyl)-5-amino-4-imidazolecarboxamide <=> Tetrahydrofolate + 1-(5'-Phosphoribosyl)-5-formamido-4-imidazolecarboxamide (R04560, EC 2.1.2.3). Catalysed by phosphoribosylaminoimidazolecarboxamide formyltransferase / IMP cyclohydrolase: 108776406.
11) 1-(5'-Phosphoribosyl)-5-formamido-4-imidazolecarboxamide <=> IMP. IMP + H2O <=> 1-(5'-Phosphoribosyl)-5-formamido-4-imidazolecarboxamide (R01127, EC 3.5.4.10). Catalysed by phosphoribosylaminoimidazolecarboxamide formyltransferase / IMP cyclohydrolase: 108776406.

Leucine degradation, leucine => acetoacetate + acetyl-CoA (module M00036, complete in this genome)
1) L-Leucine <=> 4-Methyl-2-oxopentanoate. L-Leucine + 2-Oxoglutarate <=> 4-Methyl-2-oxopentanoate + L-Glutamate (R01090, EC 2.6.1.42). Catalysed by branched-chain amino acid aminotransferase: Bcat (108783406).
2) 4-Methyl-2-oxopentanoate + Enzyme N6-(lipoyl)lysine => [Dihydrolipoyllysine-residue (2-methylpropanoyl)transferase] S-(3-methylbutanoyl)dihydrolipoyllysine. 4-Methyl-2-oxopentanoate + Thiamin diphosphate <=> 3-Methyl-1-hydroxybutyl-ThPP + CO2 (R07601, EC 1.2.4.4). Catalysed by 2-oxoisovalerate dehydrogenase E1 component subunit alpha: BckdhA (108774813); 2-oxoisovalerate dehydrogenase E1 component subunit beta: BckdhB (108780595). Then: 3-Methyl-1-hydroxybutyl-ThPP + Enzyme N6-(lipoyl)lysine <=> [Dihydrolipoyllysine-residue (2-methylpropanoyl)transferase] S-(3-methylbutanoyl)dihydrolipoyllysine + Thiamin diphosphate (R07602, EC 1.2.4.4). Catalysed by 2-oxoisovalerate dehydrogenase E1 component subunit alpha: BckdhA; 2-oxoisovalerate dehydrogenase E1 component subunit beta: BckdhB.
3) [Dihydrolipoyllysine-residue (2-methylpropanoyl)transferase] S-(3-methylbutanoyl)dihydrolipoyllysine <=> 3-Methylbutanoyl-CoA + Enzyme N6-(dihydrolipoyl)lysine. 3-Methylbutanoyl-CoA + Enzyme N6-(dihydrolipoyl)lysine <=> CoA + [Dihydrolipoyllysine-residue (2-methylpropanoyl)transferase] S-(3-methylbutanoyl)dihydrolipoyllysine (R04097, EC 2.3.1.168). Catalysed by 2-oxoisovalerate dehydrogenase E2 component (dihydrolipoyl transacylase): Dbct (108771921).
4) Enzyme N6-(dihydrolipoyl)lysine <=> Enzyme N6-(lipoyl)lysine. Enzyme N6-(dihydrolipoyl)lysine + NAD+ <=> Enzyme N6-(lipoyl)lysine + NADH + H+ (R07618, EC 1.8.1.4). Catalysed by dihydrolipoyl dehydrogenase: 108773589.
5) From the product of step 3: 3-Methylbutanoyl-CoA <=> 3-Methylcrotonyl-CoA. 3-Methylbutanoyl-CoA + FAD <=> 3-Methylcrotonyl-CoA + FADH2 (R04095, EC 1.3.8.7). Catalysed by acyl-CoA dehydrogenase: Mcad.
6) 3-Methylcrotonyl-CoA <=> 3-Methylglutaconyl-CoA. ATP + 3-Methylcrotonyl-CoA + HCO3- <=> ADP + Orthophosphate + 3-Methylglutaconyl-CoA (R04138, EC 6.4.1.4). Catalysed by 3-methylcrotonyl-CoA carboxylase alpha subunit: Mccc1 (108778330); 3-methylcrotonyl-CoA carboxylase beta subunit: Mccc2 (108777373).
7) 3-Methylglutaconyl-CoA <=> (S)-3-Hydroxy-3-methylglutaryl-CoA. (S)-3-Hydroxy-3-methylglutaryl-CoA <=> 3-Methylglutaconyl-CoA + H2O (R02085, EC 4.2.1.18). Catalysed by methylglutaconyl-CoA hydratase: 108781021.
8) (S)-3-Hydroxy-3-methylglutaryl-CoA <=> Acetoacetate. (S)-3-Hydroxy-3-methylglutaryl-CoA <=> Acetyl-CoA + Acetoacetate (R01360, EC 4.1.3.4). Catalysed by hydroxymethylglutaryl-CoA lyase: Hmgcl (108781568).

Glycolysis (Embden-Meyerhof pathway), glucose => pyruvate (module M00001, complete in this genome)
1) alpha-D-Glucose <=> alpha-D-Glucose 6-phosphate. alpha-D-Glucose + ADP <=> alpha-D-Glucose 6-phosphate + AMP (R09085, EC 2.7.1.147). Catalysed by ADP-dependent glucokinase: 108781460.
2) alpha-D-Glucose 6-phosphate <=> D-Fructose 6-phosphate. Reaction R13199 (Pgi), as in step 9 of module M00004.
3) D-Fructose 6-phosphate <=> D-Fructose 1,6-bisphosphate. ATP + D-Fructose 6-phosphate <=> ADP + D-Fructose 1,6-bisphosphate (R00756, EC 2.7.1.11). Catalysed by 6-phosphofructokinase 1: Pfk (108781705).
4) D-Fructose 1,6-bisphosphate <=> Glycerone phosphate + D-Glyceraldehyde 3-phosphate (R01068, EC 4.1.2.13). Catalysed by fructose-bisphosphate aldolase, class I: Ald1 (108774195).
5) Glycerone phosphate <=> D-Glyceraldehyde 3-phosphate. D-Glyceraldehyde 3-phosphate <=> Glycerone phosphate (R01015, EC 5.3.1.1). Catalysed by triosephosphate isomerase (TIM): Tpi (108776009).
6) D-Glyceraldehyde 3-phosphate <=> 3-Phospho-D-glyceroyl phosphate. Reaction R01061 or R01063.
7) 3-Phospho-D-glyceroyl phosphate <=> 3-Phospho-D-glycerate. ATP + 3-Phospho-D-glycerate <=> ADP + 3-Phospho-D-glyceroyl phosphate (R01512, EC 2.7.2.3). Catalysed by phosphoglycerate kinase: Pgk (108777589).
8) 3-Phospho-D-glycerate <=> 2-Phospho-D-glycerate. 2-Phospho-D-glycerate <=> 3-Phospho-D-glycerate (R01518, EC 5.4.2.11). Catalysed by 2,3-bisphosphoglycerate-dependent phosphoglycerate mutase: Pglym78 (108771288).
9) 2-Phospho-D-glycerate <=> Phosphoenolpyruvate. 2-Phospho-D-glycerate <=> Phosphoenolpyruvate + H2O (R00658, EC 4.2.1.11). Catalysed by enolase 1/2/3: Eno (108772681).
10) Phosphoenolpyruvate <=> Pyruvate. ATP + Pyruvate <=> ADP + Phosphoenolpyruvate (R00200, EC 2.7.1.40). Catalysed by pyruvate kinase: 108781352.

Adenine ribonucleotide degradation, AMP => Urate (module M00958, complete in this genome)
1) AMP <=> IMP. AMP + H2O <=> IMP + Ammonia (R00181, EC 3.5.4.6). Catalysed by AMP deaminase: AMPdeam (108772527).
2) IMP <=> Inosine. IMP + H2O <=> Inosine + Orthophosphate (R01126, EC 3.1.3.5). Catalysed by 5'-nucleotidase: Nt5b (108780762); 5'-nucleotidase: 108776638.
3) From the substrate of step 1: AMP <=> Adenosine. AMP + H2O <=> Adenosine + Orthophosphate (R00183, EC 3.1.3.5). Catalysed by 5'-nucleotidase: Nt5b; 5'-nucleotidase: 108776638.
4) Adenosine <=> Inosine. Adenosine + H2O <=> Inosine + Ammonia (R01560, EC 3.5.4.4). Catalysed by adenosine deaminase CECR1: 108771668.
5) Inosine <=> Hypoxanthine. Inosine + Orthophosphate <=> Hypoxanthine + alpha-D-Ribose 1-phosphate (R01863, EC 2.4.2.1). Catalysed by purine-nucleoside phosphorylase: 108772273.
